Phenylalanine metabolism in Staphylococcus epidermidis M23864W2grey
Subsystem of AGORA2 Staphylococcus epidermidis M23864W2grey, a genome-scale metabolic model of Staphylococcus epidermidis M23864W2grey, version 2.01. It holds 12 reactions and 14 genes.

1. 3-deoxy-D-arabino-heptulosonate 7-phosphate synthetase, EC 4.1.2.15
   D-Erythrose 4-phosphate + Water + Phosphoenolpyruvate → 2-Dehydro-3-deoxy-D-arabino-heptonate 7-phosphate + hydrogenphosphate  (cytosol)
   Genes: unknown genes and HMPREF0794_RS10810
   MetaNetX MNXR1486

2. 3-dehydroquinate synthase, EC 4.2.3.4
   2-Dehydro-3-deoxy-D-arabino-heptonate 7-phosphate → 3-Dehydroquinate + hydrogenphosphate  (cytosol)
   Genes: aroB [WP_001831320.1] or HMPREF0794_RS09620
   MetaNetX MNXR1594

3. 3-dehydroquinate dehydratase, irreversible, EC 4.2.1.10
   3-Dehydroquinate → 3-Dehydroshikimate + Water  (cytosol)
   Genes: HMPREF0794_RS02595
   MetaNetX MNXR55233

4. shikimate dehydrogenase, EC 1.1.1.25
   3-Dehydroshikimate + proton + Nicotinamide adenine dinucleotide phosphate - reduced ⇌ Nicotinamide adenine dinucleotide phosphate + Shikimate  (cytosol)
   Genes: HMPREF0794_RS10220 or WP_002469510.1
   MetaNetX MNXR55917

5. shikimate kinase, EC 2.7.1.71
   ATP + Shikimate → ADP + proton + Shikimate 5-phosphate  (cytosol)
   Genes: 525375.3.102_1.peg
   MetaNetX MNXR4842

6. 3-phosphoshikimate 1-carboxyvinyltransferase, EC 2.5.1.19
   Phosphoenolpyruvate + Shikimate 5-phosphate ⇌ 5-O-(1-Carboxyvinyl)-3-phosphoshikimate + hydrogenphosphate  (cytosol)
   Genes: 525375.3.168_6.peg
   MetaNetX MNXR4464

7. chorismate synthase, EC 4.2.3.5
   5-O-(1-Carboxyvinyl)-3-phosphoshikimate → chorismate + hydrogenphosphate  (cytosol)
   Genes: 525375.3.166.peg
   MetaNetX MNXR1160

8. chorismate mutase, EC 5.4.99.5
   chorismate → Prephenate  (cytosol)
   Genes: 525375.3.1379_10.peg
   MetaNetX MNXR1159

9. L-arogenate:2-oxoglutarate aminotransferase, EC 2.6.1.57
   L-Arogenate + Oxaloacetate ⇌ L-aspartate + Prephenate  (cytosol)
   Genes: 525375.3.1511_17_20.peg or 525375.3.1511_17_20.peg or 525375.3.2168_21.peg
   MetaNetX MNXR8691

10. prephenate dehydratase, EC 4.2.1.51
   proton + Prephenate → Carbon dioxide + Water + keto-phenylpyruvate  (cytosol)
   Genes: 525375.3.2198_13.peg
   MetaNetX MNXR4404

11. D-Phenylalanine:2-oxoglutarate aminotransferase
   2-Oxoglutarate + D-Phenylalanine ⇌ D-Glutamate + keto-phenylpyruvate  (cytosol)
   Genes: dat [WP_001830829.1]

12. Phenylalanine Transaminase, EC 2.6.1.1, 2.6.1.42, 2.6.1.5, 2.6.1.57, 2.6.1.58, 2.6.1.9
   2-Oxoglutarate + L-phenylalanine ⇌ L-glutamate + keto-phenylpyruvate  (cytosol)
   Genes: 525375.3.1511_17_20.peg or 525375.3.1511_17_20.peg or 525375.3.2168_21.peg
   Rhea 25155; KEGG R00694; MetaNetX MNXR102631